Terpenoid backbone biosynthesis in Streptococcus mutans OMZ175
Subsystem of 857099.9 (emmamglass/PATHGENN), a genome-scale metabolic model of Streptococcus mutans OMZ175. It holds 13 reactions and 10 genes.
The model file names no subsystems; reactions are grouped by the subsystem or pathway that their identifiers have in BiGG, VMH, KEGG or MetaCyc, so a group may be only a fragment of its pathway.
The model names genes by KEGG entries, such as smc:SmuNN2025_1090. These are probably homologs, not this organism's own genes.

- 5-phosphomevalonate + ATP + H+ <-> 5-diphosphomevalonate + ADP in the cytosol. Atp:(R)-5-Phosphomevalonate Phosphotransferase (EC 2.7.4.2), encoded by smc:SmuNN2025_1090.
- 5-diphosphomevalonate + ATP -> Isopentenyldiphosphate + ADP + Phosphate + CO2 in the cytosol. Atp:(R)-5-Diphosphomevalonate Carboxy-Lyase (Adding Atp; Isopentenyl-Diphosphate-Forming) (EC 4.1.1.33), encoded by smut:SMUGS5_04140.
- Isopentenyldiphosphate <-> DMAPP in the cytosol. Isopentenylpyrophosphate Isomerase (EC 5.3.3.2), encoded by smc:SmuNN2025_1089.
- Isopentenyldiphosphate + DMAPP -> PPi + H+ + Geranyldiphosphate in the cytosol. (2E,6E)-farnesyl diphosphate synthetase (EC 2.5.1.1), encoded by smut:SMUGS5_02550.
- Geranyldiphosphate + Isopentenyldiphosphate -> Farnesyldiphosphate + PPi + H+ in the cytosol. (2E,6E)-farnesyl diphosphate synthase (EC 2.5.1.10), encoded by smut:SMUGS5_02550.
- Isopentenyldiphosphate + Farnesyldiphosphate -> Geranylgeranyl diphosphate + PPi + H+ in the cytosol. Trans,Trans-Farnesyl-Diphosphate:Isopentenyl-Diphosphate Farnesyltranstransferase (EC 2.5.1.29), encoded by smut:SMUGS5_02550.
- trans,trans,cis-Geranylgeranyl diphosphate + 7 Isopentenyldiphosphate -> 7 PPi + 7 H+ + Bactoprenyl diphosphate in the cytosol. Di-Trans,Poly-Cis-Decaprenyl-Diphosphate:Isopentenyl-Diphosphate (EC 2.5.1.31), encoded by smu:SMU_1786.
- Mevalonic acid + 2 NAD + CoA <-> HMG-CoA + 2 NADH + 2 H+ in the cytosol. Hydroxymethylglutaryl-Coa Reductase (EC 1.1.1.88), encoded by smc:SmuNN2025_1085.
- 1-Hydroxy-2-methyl-2-butenyl 4-diphosphate + NADH + H+ -> H2O + NAD + DMAPP in the cytosol. (E)-4-hydroxy-3-methylbut-2-en-1-yl diphosphate reductase (EC 1.17.1.2), encoded by sth:STH1670.
- NADPH + H+ + 1-Hydroxy-2-methyl-2-butenyl 4-diphosphate -> H2O + NADP + Isopentenyldiphosphate in the cytosol. (E)-4-hydroxy-3-methylbut-2-en-1-yl diphosphate reductase (EC 1.17.1.2), encoded by sth:STH1670.
- 4--cytidine5-diphospho-2-C-methyl-D-erythritol + ATP <-> 2-phospho-4--cytidine5-diphospho-2-C-methyl-D-erythritol + ADP + H+ in the cytosol. Cdp-Me Kinase (EC 2.7.1.148), encoded by smut:SMUGS5_08980.
- S-Farnesyl protein + H2O <-> Peptide + Protein C-terminal S-farnesyl-L-cysteine in the cytosol. CAAX protease (EC 3.4.22.-, 3.4.24.84), encoded by ttr:Tter_1723.
- Protein C-terminal S-farnesyl-L-cysteine + S-Adenosyl-L-methionine <-> Protein C-terminal S-farnesyl-L-cysteine methyl ester + S-Adenosyl-homocysteine in the cytosol. Protein-S Isoprenylcysteine O-Methyltransferase (EC 2.1.1.100), encoded by xtn:FD63_00170.

Genes: smc:SmuNN2025_1090, xtn:FD63_00170, smc:SmuNN2025_1085, smut:SMUGS5_04140, smc:SmuNN2025_1089, sth:STH1670, smu:SMU_1786, smut:SMUGS5_08980, smut:SMUGS5_02550, ttr:Tter_1723